De Novo Triacylglycerol Biosynthesis TG(i-24:0/15:0/i-13:0) (SMP0111732, PW112775)

Organism: Bos taurus
Category: Metabolic

Summary
A triglyceride (TG, triacylglycerol, TAG, or triacylglyceride) is an ester derived from glycerol and three fatty acids. Triglycerides are the main constituents of body fat in humans and other animals, as well as vegetable fat. They are also present in the blood to enable the bidirectional transference of adipose fat and blood glucose from the liver, and are a major component of human skin oils (Wikipedia). De novo biosynthesis of triglycerides is also known as the phosphatidic acid pathway, and it is mainly associated with the liver and adipose tissue. All membrane-localized enzymes are coloured dark green in the image. First, dihydroxyacetone phosphate (or glycerone phosphate) from glycolysis is used by the cytosolic enzyme glycerol-3-phosphate dehydrogenase [NAD(+)] to synthesize sn-glycerol 3-phosphate. Second, the mitochondrial outer membrane enzyme glycerol-3-phosphate acyltransferase esterifies an acyl-group to the sn-1 position of sn-glycerol 3-phosphate to form 1-acyl-sn-glycerol 3-phosphate (lysophosphatidic acid or LPA). The next three steps are localized to the endoplasmic reticulum membrane. The enzyme 1-acyl-sn-glycerol-3-phosphate acyltransferase converts LPA into phosphatidic acid (1,2-diacyl-sn-glycerol 3-phosphate) by esterifying an acyl-group to the sn-2 position of the glycerol backbone. Next, magnesium-dependent phosphatidate phosphatase catalyzes the conversion of phosphatidic acid into diacylglycerol. Last, the enzyme diacylglycerol O-acyltransferase synthesizes triacylglycerol from diacylglycerol and a fatty acyl-CoA.

Proteins
Glycerol-3-phosphate dehydrogenase [NAD(+)], cytoplasmic (GPD1, Q5EA88); Dihydroxyacetone phosphate acyltransferase (GNPAT, A4IF87); Lipin 1 (LPIN1, E1BPE8); Diacylglycerol O-acyltransferase 1 (DGAT1, Q8MK44); 1-acyl-sn-glycerol-3-phosphate acyltransferase alpha (AGPAT1, Q95JH2)

Metabolites
Coenzyme A; DG(i-24:0/15:0/0:0); Dihydroxyacetone phosphate; Glycerol 3-phosphate; Hydrogen Ion; Isotetracosanoyl-CoA; Isotridecanoyl-CoA; LPA(i-24:0/0:0); NAD; NADH; PA(i-24:0/15:0); Pentadecanoyl-CoA; Phosphate; TG(i-24:0/15:0/i-13:0); Water

Reactions
1. NADH + Dihydroxyacetone phosphate + Hydrogen Ion => NAD + Glycerol 3-phosphate; catalyst: Glycerol-3-phosphate dehydrogenase [NAD(+)], cytoplasmic (GPD1)
2. Isotetracosanoyl-CoA + Glycerol 3-phosphate => Coenzyme A + LPA(i-24:0/0:0); catalyst: Dihydroxyacetone phosphate acyltransferase (GNPAT)
3. Transport: LPA(i-24:0/0:0) [Mitochondrial Outer Membrane] => LPA(i-24:0/0:0) [Endoplasmic Reticulum Membrane]
4. Pentadecanoyl-CoA + LPA(i-24:0/0:0) => Coenzyme A + PA(i-24:0/15:0); catalyst: 1-acyl-sn-glycerol-3-phosphate acyltransferase alpha (AGPAT1)
5. Water + PA(i-24:0/15:0) => DG(i-24:0/15:0/0:0) + Phosphate; catalyst: Lipin 1 (LPIN1)
6. Isotridecanoyl-CoA + DG(i-24:0/15:0/0:0) => Coenzyme A + TG(i-24:0/15:0/i-13:0); catalyst: Diacylglycerol O-acyltransferase 1 (DGAT1)

Linked pathways
Glycolysis via Dihydroxyacetone phosphate